One subsystem of workspaceWorkingMsiModel25Aug (franciscozorrilla/Chalmers-iGEM2018), a genome-scale metabolic model of an organism or community that the file does not name: 115 reactions.

- m01451c -> 0.0001 m01452l + 0.0001 m01453l + 0.0001 m01454l + 0.0001 m01455l + 0.0001 m01456l + 0.0001 m01457l + 0.0001 m01458l + 0.0001 m01459l + 0.0001 m01460l + 0.0001 m01461l + 0.0001 m01462l + 0.0001 m01463l + 0.0001 m01464l + 0.0001 m01465l + 0.0041 m01466l + 0.0001 m01467l + 0.0071 m01468l + 0.0001 m01469l + 0.0001 m01470l + 0.0001 m01471l + 0.0001 m01472l + 0.0001 m01473l + 0.0001 m01474l + 0.0001 m01475l + 0.0001 m01476l + 0.0406 m01477l + 0.0001 m01478l + 0.0001 m01479l + 0.0001 m01480l + 0.0001 m01481l + 0.0001 m01482l + 0.0001 m01483l + 0.0001 m01484l + 0.0001 m01485l + 0.0001 m01486l + 0.0001 m01487l + 0.0518 m01488l + 0.0001 m01489l + 0.005 m01490l + 0.0001 m01491l + 0.0001 m01492l + 0.0001 m01493l + 0.0001 m01494l + 0.0001 m01495l + 0.0001 m01496l + 0.0001 m01497l + 0.0001 m01498l + 0.5254 m01499l + 0.0061 m01500l + 0.0081 m01501l + 0.0001 m01502l + 0.1958 m01503l + 0.138 m01504l + 0.0001 m01505l + 0.0001 m01506l + 0.0132 m01507l + 0.0001 m01508l + 0.0001 m01509l + 0.0001 m01510l. HMR_3537, no gene assigned.
- m01454l + m02040c -> m00003c + m01450c. Steryl-Ester Acylhydrolase (EC 3.1.1.13), no gene assigned.
- m01450c + m02345c -> m01498l + m01597c. Acyl Coenzyme A:Cholesterol O-Acyltransferase (EC 2.3.1.26), no gene assigned.
- m01498l + m02040c -> m01450c + m02344c. Steryl-Ester Acylhydrolase (EC 3.1.1.13), no gene assigned.
- m01450c + m03050c -> m01510l + m01597c. Acyl Coenzyme A:Cholesterol O-Acyltransferase (EC 2.3.1.26), no gene assigned.
- m01510l + m02040c -> m01450c + m03051c. Steryl-Ester Acylhydrolase (EC 3.1.1.13), no gene assigned.
- m01450c + m02495c -> m01501l + m01597c. Acyl Coenzyme A:Cholesterol O-Acyltransferase (EC 2.3.1.26), no gene assigned.
- m01501l + m02040c -> m01450c + m02494c. HMR_3540 (EC 3.1.1.13), no gene assigned.
- m00129c + m01450c -> m01487l + m01597c. Acyl Coenzyme A:Cholesterol O-Acyltransferase (EC 2.3.1.26), no gene assigned.
- m01487l + m02040c -> m00128c + m01450c. Steryl-Ester Acylhydrolase (EC 3.1.1.13), no gene assigned.
- m00118c + m01450c -> m01479l + m01597c. Acyl Coenzyme A:Cholesterol O-Acyltransferase (EC 2.3.1.26), no gene assigned.
- m01479l + m02040c -> m00117c + m01450c. Steryl-Ester Acylhydrolase (EC 3.1.1.13), no gene assigned.
- m01141c + m01450c -> m01470l + m01597c. Acyl Coenzyme A:Cholesterol O-Acyltransferase (EC 2.3.1.26), no gene assigned.
- m01470l + m02040c -> m01450c + m02745c. Steryl-Ester Acylhydrolase (EC 3.1.1.13), no gene assigned.
- m01450c + m02689c -> m01506l + m01597c. Acyl Coenzyme A:Cholesterol O-Acyltransferase (EC 2.3.1.26), no gene assigned.
- m01506l + m02040c -> m01450c + m02690c. Steryl-Ester Acylhydrolase (EC 3.1.1.13), no gene assigned.
- m01450c + m02678c -> m01504l + m01597c. HMR_3632 (EC 2.3.1.26), no gene assigned.
- m01504l + m02040c -> m01450c + m02674c. HMR_3545 (EC 3.1.1.13), no gene assigned.
- m01191c + m01450c -> m01477l + m01597c. Acyl Coenzyme A:Cholesterol O-Acyltransferase (EC 2.3.1.26), no gene assigned.
- m01477l + m02040c -> m01197c + m01450c. HMR_3546 (EC 3.1.1.13), no gene assigned.
- m01450c + m02677c -> m01505l + m01597c. HMR_3634 (EC 2.3.1.26), no gene assigned.
- m01505l + m02040c -> m01450c + m02675c. HMR_3693 (EC 3.1.1.13), no gene assigned.
- m01450c + m02101c -> m01495l + m01597c. Acyl Coenzyme A:Cholesterol O-Acyltransferase (EC 2.3.1.26), no gene assigned.
- m01495l + m02040c -> m01450c + m02456c. Steryl-Ester Acylhydrolase (EC 3.1.1.13), no gene assigned.
- m00004c + m01450c -> m01454l + m01597c. Acyl Coenzyme A:Cholesterol O-Acyltransferase (EC 2.3.1.26), no gene assigned.
- m01237c + m01450c -> m01485l + m01597c. Acyl Coenzyme A:Cholesterol O-Acyltransferase (EC 2.3.1.26), no gene assigned.
- m01485l + m02040c -> m01238c + m01450c. Steryl-Ester Acylhydrolase (EC 3.1.1.13), no gene assigned.
- m01450c + m02941c -> m01507l + m01597c. HMR_3638 (EC 2.3.1.26), no gene assigned.
- m01507l + m02040c -> m01450c + m02938c. HMR_3551 (EC 3.1.1.13), no gene assigned.
- m00020c + m01450c -> m01464l + m01597c. Acyl Coenzyme A:Cholesterol O-Acyltransferase (EC 2.3.1.26), no gene assigned.
- m01464l + m02040c -> m00019c + m01450c. Steryl-Ester Acylhydrolase (EC 3.1.1.13), no gene assigned.
- m01450c + m01586c -> m01489l + m01597c. Acyl Coenzyme A:Cholesterol O-Acyltransferase (EC 2.3.1.26), no gene assigned.
- m01489l + m02040c -> m01450c + m01585c. Steryl-Ester Acylhydrolase (EC 3.1.1.13), no gene assigned.
- m01450c + m02647c -> m01503l + m01597c. HMR_3641 (EC 2.3.1.26), no gene assigned.
- m01503l + m02040c -> m01450c + m02646c. HMR_3552 (EC 3.1.1.13), no gene assigned.
- m00127c + m01450c -> m01486l + m01597c. Acyl Coenzyme A:Cholesterol O-Acyltransferase (EC 2.3.1.26), no gene assigned.
- m01486l + m02040c -> m01450c + m01778c. Steryl-Ester Acylhydrolase (EC 3.1.1.13), no gene assigned.
- m00116c + m01450c -> m01478l + m01597c. HMR_3643 (EC 2.3.1.26), no gene assigned.
- m00106c + m01450c -> m01474l + m01597c. Acyl Coenzyme A:Cholesterol O-Acyltransferase (EC 2.3.1.26), no gene assigned.
- m01474l + m02040c -> m00104c + m01450c. Steryl-Ester Acylhydrolase (EC 3.1.1.13), no gene assigned.
- m01450c + m02612c -> m01502l + m01597c. Acyl Coenzyme A:Cholesterol O-Acyltransferase (EC 2.3.1.26), no gene assigned.
- m01502l + m02040c -> m01450c + m02613c. Steryl-Ester Acylhydrolase (EC 3.1.1.13), no gene assigned.
- m01450c + m01773c -> m01492l + m01597c. Acyl Coenzyme A:Cholesterol O-Acyltransferase (EC 2.3.1.26), no gene assigned.
- m01492l + m02040c -> m01450c + m01771c. Steryl-Ester Acylhydrolase (EC 3.1.1.13), no gene assigned.
- m00018c + m01450c -> m01463l + m01597c. Acyl Coenzyme A:Cholesterol O-Acyltransferase (EC 2.3.1.26), no gene assigned.
- m01463l + m02040c -> m00017c + m01450c. Steryl-Ester Acylhydrolase (EC 3.1.1.13), no gene assigned.
- m00007c + m01450c -> m01458l + m01597c. Acyl Coenzyme A:Cholesterol O-Acyltransferase (EC 2.3.1.26), no gene assigned.
- m01458l + m02040c -> m01450c + m01584c. Steryl-Ester Acylhydrolase (EC 3.1.1.13), no gene assigned.
- m01236c + m01450c -> m01484l + m01597c. Acyl Coenzyme A:Cholesterol O-Acyltransferase (EC 2.3.1.26), no gene assigned.
- m01484l + m02040c -> m01235c + m01450c. Steryl-Ester Acylhydrolase (EC 3.1.1.13), no gene assigned.
- m00123c + m01450c -> m01481l + m01597c. Acyl Coenzyme A:Cholesterol O-Acyltransferase (EC 2.3.1.26), no gene assigned.
- m01481l + m02040c -> m01207c + m01450c. Steryl-Ester Acylhydrolase (EC 3.1.1.13), no gene assigned.
- m00101c + m01450c -> m01469l + m01597c. Acyl Coenzyme A:Cholesterol O-Acyltransferase (EC 2.3.1.26), no gene assigned.
- m01469l + m02040c -> m01450c + m02457c. Steryl-Ester Acylhydrolase (EC 3.1.1.13), no gene assigned.
- m01450c + m02052c -> m01494l + m01597c. Acyl Coenzyme A:Cholesterol O-Acyltransferase (EC 2.3.1.26), no gene assigned.
- m01494l + m02040c -> m01450c + m02053c. Steryl-Ester Acylhydrolase (EC 3.1.1.13), no gene assigned.
- m01450c + m01725c -> m01491l + m01597c. Acyl Coenzyme A:Cholesterol O-Acyltransferase (EC 2.3.1.26), no gene assigned.
- m01491l + m02040c -> m01373c + m01450c. Steryl-Ester Acylhydrolase (EC 3.1.1.13), no gene assigned.
- m00016c + m01450c -> m01462l + m01597c. Acyl Coenzyme A:Cholesterol O-Acyltransferase (EC 2.3.1.26), no gene assigned.
- m01462l + m02040c -> m01450c + m01583c. Steryl-Ester Acylhydrolase (EC 3.1.1.13), no gene assigned.
- m00006c + m01450c -> m01457l + m01597c. Acyl Coenzyme A:Cholesterol O-Acyltransferase (EC 2.3.1.26), no gene assigned.
- m01457l + m02040c -> m01450c + m01582c. Steryl-Ester Acylhydrolase (EC 3.1.1.13), no gene assigned.
- m01450c + m03047c -> m01509l + m01597c. Acyl Coenzyme A:Cholesterol O-Acyltransferase (EC 2.3.1.26), no gene assigned.
- m01509l + m02040c -> m01450c + m03045c. Steryl-Ester Acylhydrolase (EC 3.1.1.13), no gene assigned.
- m01450c + m02971c -> m01508l + m01597c. Acyl Coenzyme A:Cholesterol O-Acyltransferase (EC 2.3.1.26), no gene assigned.
- m01508l + m02040c -> m01450c + m02385c. Steryl-Ester Acylhydrolase (EC 3.1.1.13), no gene assigned.
- m00025c + m01450c -> m01465l + m01597c. Acyl Coenzyme A:Cholesterol O-Acyltransferase (EC 2.3.1.26), no gene assigned.
- m01465l + m02040c -> m01450c + m02564c. Steryl-Ester Acylhydrolase (EC 3.1.1.13), no gene assigned.
- m01450c + m02110c -> m01496l + m01597c. Acyl Coenzyme A:Cholesterol O-Acyltransferase (EC 2.3.1.26), no gene assigned.
- m01496l + m02040c -> m01432c + m01450c. Steryl-Ester Acylhydrolase (EC 3.1.1.13), no gene assigned.
- m01450c + m02112c -> m01497l + m01597c. Acyl Coenzyme A:Cholesterol O-Acyltransferase (EC 2.3.1.26), no gene assigned.
- m01497l + m02040c -> m01450c + m03153c. Steryl-Ester Acylhydrolase (EC 3.1.1.13), no gene assigned.
- m01450c + m02390c -> m01500l + m01597c. HMR_3661 (EC 2.3.1.26), no gene assigned.
- m01500l + m02040c -> m01450c + m02389c. HMR_3574 (EC 3.1.1.13), no gene assigned.
- m00108c + m01450c -> m01473l + m01597c. Acyl Coenzyme A:Cholesterol O-Acyltransferase (EC 2.3.1.26), no gene assigned.
- m01473l + m02040c -> m01450c + m02939c. Steryl-Ester Acylhydrolase (EC 3.1.1.13), no gene assigned.
- m00125c + m01450c -> m01480l + m01597c. Acyl Coenzyme A:Cholesterol O-Acyltransferase (EC 2.3.1.26), no gene assigned.
- m01480l + m02040c -> m01450c + m02648c. Steryl-Ester Acylhydrolase (EC 3.1.1.13), no gene assigned.
- m00103c + m01450c -> m01468l + m01597c. Acyl Coenzyme A:Cholesterol O-Acyltransferase (EC 2.3.1.26), no gene assigned.
- m01468l + m02040c -> m01450c + m01784c. HMR_3577 (EC 3.1.1.13), no gene assigned.
- m00121c + m01450c -> m01475l + m01597c. Acyl Coenzyme A:Cholesterol O-Acyltransferase (EC 2.3.1.26), no gene assigned.
- m01475l + m02040c -> m01450c + m01741c. Steryl-Ester Acylhydrolase (EC 3.1.1.13), no gene assigned.
- m00134c + m01450c -> m01482l + m01597c. Acyl Coenzyme A:Cholesterol O-Acyltransferase (EC 2.3.1.26), no gene assigned.
- m01482l + m02040c -> m00135c + m01450c. Steryl-Ester Acylhydrolase (EC 3.1.1.13), no gene assigned.
- m00113c + m01450c -> m01471l + m01597c. Acyl Coenzyme A:Cholesterol O-Acyltransferase (EC 2.3.1.26), no gene assigned.
- m01471l + m02040c -> m00114c + m01450c. Steryl-Ester Acylhydrolase (EC 3.1.1.13), no gene assigned.
- m00095c + m01450c -> m01466l + m01597c. Acyl Coenzyme A:Cholesterol O-Acyltransferase (EC 2.3.1.26), no gene assigned.
- m01466l + m02040c -> m01450c + m01689c. HMR_3581 (EC 3.1.1.13), no gene assigned.
- m00012c + m01450c -> m01455l + m01597c. Acyl Coenzyme A:Cholesterol O-Acyltransferase (EC 2.3.1.26), no gene assigned.
- m01455l + m02040c -> m00010c + m01450c. Steryl-Ester Acylhydrolase (EC 3.1.1.13), no gene assigned.
- m00343c + m01450c -> m01460l + m01597c. Acyl Coenzyme A:Cholesterol O-Acyltransferase (EC 2.3.1.26), no gene assigned.
- m01460l + m02040c -> m00341c + m01450c. Steryl-Ester Acylhydrolase (EC 3.1.1.13), no gene assigned.
- m00262c + m01450c -> m01452l + m01597c. HMR_3671 (EC 2.3.1.26), no gene assigned.
- m00317c + m01450c -> m01459l + m01597c. HMR_3672 (EC 2.3.1.26), no gene assigned.
- m01450c + m02391c -> m01499l + m01597c. HMR_3673 (EC 2.3.1.26), no gene assigned.
- m01499l + m02040c -> m01450c + m02387c. HMR_3586 (EC 3.1.1.13), no gene assigned.
- m01450c + m01934c -> m01493l + m01597c. HMR_3674 (EC 2.3.1.26), no gene assigned.
- m01493l + m02040c -> m01450c + m01932c. HMR_3733 (EC 3.1.1.13), no gene assigned.
- m01450c + m01697c -> m01490l + m01597c. Acyl Coenzyme A:Cholesterol O-Acyltransferase (EC 2.3.1.26), no gene assigned.
- m01490l + m02040c -> m01450c + m01696c. HMR_3588 (EC 3.1.1.13), no gene assigned.
- m01364c + m01450c -> m01488l + m01597c. HMR_3676 (EC 2.3.1.26), no gene assigned.
- m01488l + m02040c -> m01362c + m01450c. HMR_3589 (EC 3.1.1.13), no gene assigned.
- m00119c + m01450c -> m01476l + m01597c. Acyl Coenzyme A:Cholesterol O-Acyltransferase (EC 2.3.1.26), no gene assigned.
- m01476l + m02040c -> m01291c + m01450c. Steryl-Ester Acylhydrolase (EC 3.1.1.13), no gene assigned.
- m00131c + m01450c -> m01483l + m01597c. Acyl Coenzyme A:Cholesterol O-Acyltransferase (EC 2.3.1.26), no gene assigned.
- m01483l + m02040c -> m00132c + m01450c. Steryl-Ester Acylhydrolase (EC 3.1.1.13), no gene assigned.
- m00110c + m01450c -> m01472l + m01597c. Acyl Coenzyme A:Cholesterol O-Acyltransferase (EC 2.3.1.26), no gene assigned.
- m01472l + m02040c -> m00111c + m01450c. Steryl-Ester Acylhydrolase (EC 3.1.1.13), no gene assigned.
- m00093c + m01450c -> m01467l + m01597c. Acyl Coenzyme A:Cholesterol O-Acyltransferase (EC 2.3.1.26), no gene assigned.
- m01467l + m02040c -> m00094c + m01450c. Steryl-Ester Acylhydrolase (EC 3.1.1.13), no gene assigned.
- m00009c + m01450c -> m01456l + m01597c. Acyl Coenzyme A:Cholesterol O-Acyltransferase (EC 2.3.1.26), no gene assigned.
- m01456l + m02040c -> m00008c + m01450c. Steryl-Ester Acylhydrolase (EC 3.1.1.13), no gene assigned.
- m00023c + m01450c -> m01461l + m01597c. Acyl Coenzyme A:Cholesterol O-Acyltransferase (EC 2.3.1.26), no gene assigned.
- m01461l + m02040c -> m00021c + m01450c. Steryl-Ester Acylhydrolase (EC 3.1.1.13), no gene assigned.
- m00264c + m01450c -> m01453l + m01597c. HMR_3683 (EC 2.3.1.26), no gene assigned.

Subsystem: Formation and hydrolysis of cholesterol esters